A KEGG organism pathway
Organism: Rhodococcus opacus B4 (Prokaryotes > Bacteria > Actinomycetota > Rhodococcus)
The steps and any description are KEGG's general ones. This genome's genes are matched to them by orthology.

## Reactions
(-)-trans-Carveol => (-)-Carvone. (-)-trans-Carveol + NADP+ <=> (-)-Carvone + NADPH + H+ (R03114, EC 1.1.1.243). Catalysed by (-)-trans-carveol dehydrogenase: limC (ROP_46670).
(3S,6R)-6-Isopropenyl-3-methyl-2-oxo-oxepanone => (5R)-6-Hydroxy-5-isopropenyl-2-methylhexanoate. (3S,6R)-6-Isopropenyl-3-methyl-2-oxo-oxepanone + H2O <=> (5R)-6-Hydroxy-5-isopropenyl-2-methylhexanoate (R06391, EC 3.1.1.83). Catalysed by epsilon-lactone hydrolase: ROP_60660.
(4R,7R)-4-Isopropenyl-7-methyl-2-oxo-oxepanone => (3R)-6-Hydroxy-3-isopropenyl-heptanoate. (4R,7R)-4-Isopropenyl-7-methyl-2-oxo-oxepanone + H2O <=> (3R)-6-Hydroxy-3-isopropenyl-heptanoate (R06390, EC 3.1.1.83). Catalysed by epsilon-lactone hydrolase: ROP_60660.
Perillyl aldehyde => Perillic acid. Perillyl aldehyde + H2O + NAD+ <=> Perillic acid + NADH + H+ (R06366, EC 1.2.1.3). Catalysed by aldehyde dehydrogenase (NAD+): ROP_28700, ROP_25250, ROP_47610, ROP_71390, ROP_52320, ROP_pROB01-04030, ROP_71150, ROP_pROB02-01220, ROP_45660, ROP_45020, ROP_17840, pcd (ROP_04830), ROP_25550, ROP_28560.
(3S,6S)-6-Isopropenyl-3-methyl-2-oxo-oxepanone => (5S)-6-Hydroxy-5-isopropenyl-2-methylhexanoate. (3S,6S)-6-Isopropenyl-3-methyl-2-oxo-oxepanone + H2O <=> (5S)-6-Hydroxy-5-isopropenyl-2-methylhexanoate (R06393, EC 3.1.1.83). Catalysed by epsilon-lactone hydrolase: ROP_60660.
(4S,7R)-4-Isopropenyl-7-methyl-2-oxo-oxepanone => (3S)-6-Hydroxy-3-isopropenyl-heptanoate. (4S,7R)-4-Isopropenyl-7-methyl-2-oxo-oxepanone + H2O <=> (3S)-6-Hydroxy-3-isopropenyl-heptanoate (R06392, EC 3.1.1.83). Catalysed by epsilon-lactone hydrolase: ROP_60660.
(R)-Limonene => Limonene-1,2-epoxide. (R)-Limonene + NADH + Oxygen + H+ <=> Limonene-1,2-epoxide + NAD+ + H2O (R06398, EC 1.14.13.107). Catalysed by limonene 1,2-monooxygenase: limB (ROP_46710).
Limonene-1,2-epoxide => Limonene-1,2-diol. Limonene-1,2-epoxide + H2O <=> Limonene-1,2-diol (R05784, EC 3.3.2.8). Catalysed by limonene-1,2-epoxide hydrolase: ROP_59230, ROP_12210, limA (ROP_46470), ROP_24360, ROP_24380, ROP_24950.
(S)-Limonene => (4S)-Limonene-1,2-epoxide. (S)-Limonene + NADH + H+ + Oxygen <=> (4S)-Limonene-1,2-epoxide + NAD+ + H2O (R09385, EC 1.14.13.107). Catalysed by limonene 1,2-monooxygenase: limB.
(4S)-Limonene-1,2-epoxide => (1R,2R,4S)-Limonene-1,2-diol. (4S)-Limonene-1,2-epoxide + H2O <=> (1R,2R,4S)-Limonene-1,2-diol (R09387, EC 3.3.2.8). Catalysed by limonene-1,2-epoxide hydrolase: ROP_59230, ROP_12210, limA, ROP_24360, ROP_24380, ROP_24950.
(S)-Limonene => (4S)-Limonene-1,2-epoxide. (S)-Limonene + NADPH + Oxygen + H+ <=> (4S)-Limonene-1,2-epoxide + NADP+ + H2O (R09389, EC 1.14.13.107). Catalysed by limonene 1,2-monooxygenase: limB.
(R)-Limonene => Limonene-1,2-epoxide. (R)-Limonene + NADPH + Oxygen + H+ <=> Limonene-1,2-epoxide + NADP+ + H2O (R09393, EC 1.14.13.107). Catalysed by limonene 1,2-monooxygenase: limB.

This pathway is Limonene and pinene degradation - Rhodococcus opacus B4.
KEGG pathway rop00903
Class: Metabolism > Metabolism of terpenoids and polyketides
